Model Exported from COBRA Toolbox (emilpaulitz/PCM): MetaCyc:pyrimidine deoxyribonucleotide phosphorylation
Organism: an organism or community that the file does not name
3 reactions and 3 genes.

1. ATP:dCDP phosphotransferase, EC 2.7.4.6
   Adenosine 5-triphosphate + H+, proton + dCDP <-> Adenosine 5-diphosphate + dCTP  (chloroplast)
   Genes: At4g11010 or At4g23900 or At5g63310
   Rhea 27678, 27679; KEGG R02326; MetaNetX MNXR101939

2. ATP:dTDP phosphotransferase, EC 2.7.4.6
   Adenosine 5-triphosphate + H+, proton + dTDP <-> Adenosine 5-diphosphate + dTTP  (chloroplast)
   Genes: At4g11010 or At4g23900 or At5g63310
   Rhea 27682, 27683; KEGG R02093; MetaNetX MNXR101937

3. ATP:dTMP phosphotransferase, EC 2.7.4.12, 2.7.4.9
   Adenosine 5-triphosphate + H+, proton + dTMP -> Adenosine 5-diphosphate + dTDP  (chloroplast)
   Rhea 13517, 13518; KEGG R02094; MetaNetX MNXR97804
   Note: Imported from aragem model, gpr from Uniprot